formaldehyde oxidation I in an organism or community that the file does not name
Subsystem of NM10 (wtscott31/megasphaera-mjr8396c-gem), a genome-scale metabolic model of an organism or community that the file does not name. It holds 5 reactions and 3 genes.

reaction | equation | compartment | EC | gene rule | PMID
D-glucose-6-phosphate aldose-ketose-isomerase | D-glucose-6-phosphate <-> D-fructose-6-phosphate | cytosol | 5.3.1.9 | APHY01000009_1_47 or APHY01000084_1_6 | -
beta-D-Glucose 6-phosphate ketol-isomerase | beta-D-Glucose 6-phosphate <-> D-fructose-6-phosphate | cytosol | 5.3.1.9 | APHY01000009_1_47 or APHY01000084_1_6 | -
alpha-D-Glucose 6-phosphate ketol-isomerase | D-glucose-6-phosphate <-> beta-D-Glucose 6-phosphate | cytosol | 5.3.1.9 | APHY01000009_1_47 or APHY01000084_1_6 | -
rxn11040 | NAD + 6-Phospho-D-gluconate -> CO2 + NADH + D-Ribulose5-phosphate | cytosol | 1.1.1.44 | APHY01000043_1_33 | -
alpha-D-Glucose 6-phosphate ketol-isomerase | 6-O-phosphonato-alpha-D-glucopyranose <-> 6-O-phosphonato-beta-D-fructofuranose | cytosol | 5.3.1.9 | APHY01000009_1_47 or APHY01000084_1_6 | -

Genes: APHY01000009_1_47, APHY01000084_1_6, APHY01000043_1_33